Gut microbiome atlas model msp_0080: Lipoic acid metabolism
Organism: Prevotellamassilia timonensis (metagenomic species pangenome msp_0080)
3 reactions.
The model file names no subsystems; reactions are grouped by the subsystem or pathway that their identifiers have in BiGG, VMH, KEGG or MetaCyc, so a group may be only a fragment of its pathway.

1. ATP:lipoate adenylyltransferase (rxn07584), EC 2.7.7.63
   ATP + H+ + Lipoate <=> PPi + Lipoyl-AMP  (cytosol)

2. rxn07585, EC 2.7.7.63
   Lipoyl-AMP + Apoprotein => AMP + H+ + Protein N6-(lipoyl)lysine  (cytosol)

3. protein N6-(octanoyl)lysine:sulfur sulfurtransferase (rxn14033), EC 2.8.1.8
   2 S-Adenosyl-L-methionine + 2 S + Protein N6-(octanoyl)lysine => 2 L-Methionine + 2 5'-Deoxyadenosine + Protein N6-(lipoyl)lysine  (cytosol)